Pathway: Phenazine biosynthesis - Enterobacteriaceae bacterium ENNIH2
KEGG pathway ebc00405
Organism: Enterobacteriaceae bacterium ENNIH2 (Prokaryotes > Bacteria > Enterobacteria > unclassified Enterobacteriaceae)
Derived from the reference map by orthology, which does not show that the pathway is active here.
Only part of this genome's gene assignments is listed here.
Class: Metabolism > Biosynthesis of other secondary metabolites

Reactions:
  (5S,6S)-6-Amino-5-hydroxycyclohexa-1,3-diene-1-carboxylate <=> (1R,6S)-6-Amino-5-oxocyclohex-2-ene-1-carboxylate (R09707, EC 5.3.3.17). Catalysed by trans-2,3-dihydro-3-hydroxyanthranilate isomerase: C2U52_21610.
  Chorismate => Anthranilate. Chorismate + L-Glutamine <=> Anthranilate + Pyruvate + L-Glutamate (R00986, EC 4.1.3.27). Catalysed by anthranilate synthase component I: C2U52_24050.
